# Metabolic pathways - Dickeya poaceiphila (part 6 of 9)
KEGG pathway dic01100
Organism: Dickeya poaceiphila (Prokaryotes > Bacteria > Enterobacteria > Dickeya)
Projected from a reference pathway through KEGG orthologs, so not all of it need apply to this organism.

Further reactions
  Uridine <=> alpha-D-Ribose 1-phosphate. Uridine + Orthophosphate <=> Uracil + alpha-D-Ribose 1-phosphate (R01876, EC 2.4.2.2, 2.4.2.3). Catalysed by uridine phosphorylase: Dpoa569_003744; purine/pyrimidine-nucleoside phosphorylase: ppnP.
  D-Xylulose <=> D-Xylulose 5-phosphate. ATP + D-Xylulose <=> ADP + D-Xylulose 5-phosphate (R01639, EC 2.7.1.17). Catalysed by xylulokinase: xylB (Dpoa569_0003855), xylB (Dpoa569_003833).
  Cob(II)yrinate a,c diamide <=> Adenosyl cobyrinate a,c diamide. 2 ATP + 2 Cob(II)yrinate a,c diamide + [Reduced NADPH---hemoprotein reductase] <=> 2 Triphosphate + 2 Adenosyl cobyrinate a,c diamide + [Oxidized NADPH---hemoprotein reductase] (R12184, EC 2.5.1.17). Catalysed by cob(I)alamin adenosyltransferase: cobO (Dpoa569_0001976), cobO (Dpoa569_001954).
  5-Carboxy-2-pentenoyl-CoA <=> (3S)-3-Hydroxyadipyl-CoA. 5-Carboxy-2-pentenoyl-CoA + H2O <=> (3S)-3-Hydroxyadipyl-CoA (R06942, EC 4.2.1.17). Catalysed by 3-hydroxyacyl-CoA dehydrogenase / enoyl-CoA hydratase / 3-hydroxybutyryl-CoA epimerase: fadJ; 3-hydroxyacyl-CoA dehydrogenase / enoyl-CoA hydratase / 3-hydroxybutyryl-CoA epimerase / enoyl-CoA isomerase: fadB.
  (3S)-3-Hydroxyadipyl-CoA <=> 3-Oxoadipyl-CoA. (3S)-3-Hydroxyadipyl-CoA + NAD+ <=> 3-Oxoadipyl-CoA + NADH + H+ (R06941, EC 1.1.1.35). Catalysed by 3-hydroxyacyl-CoA dehydrogenase / enoyl-CoA hydratase / 3-hydroxybutyryl-CoA epimerase: fadJ; 3-hydroxyacyl-CoA dehydrogenase / enoyl-CoA hydratase / 3-hydroxybutyryl-CoA epimerase / enoyl-CoA isomerase: fadB.
  3-Oxoadipyl-CoA <=> Succinyl-CoA. Succinyl-CoA + Acetyl-CoA <=> CoA + 3-Oxoadipyl-CoA (R00829, EC 2.3.1.16). Catalysed by acetyl-CoA acyltransferase: fadI, fadA.
  3,4-Dihydroxy-L-phenylalanine <=> 4,5-seco-Dopa. 3,4-Dihydroxy-L-phenylalanine + Oxygen <=> 4,5-seco-Dopa (R08836, EC 1.13.11.-). Catalysed by 4,5-DOPA dioxygenase extradiol: ygiD (Dpoa569_0003654).
  Coproporphyrin III <=> Fe-coproporphyrin III. Fe-coproporphyrin III + 2 H+ <=> Coproporphyrin III + Fe2+ (R11329, EC 4.99.1.9). Catalysed by protoporphyrin/coproporphyrin ferrochelatase: Dpoa569_002665.
  L-Leucine <=> 4-Methyl-2-oxopentanoate. L-Leucine + 2-Oxoglutarate <=> 4-Methyl-2-oxopentanoate + L-Glutamate (R01090, EC 2.6.1.42). Catalysed by branched-chain amino acid aminotransferase: ilvE.
  3-Methylbutanoyl-CoA <=> 3-Methylcrotonyl-CoA. 3-Methylbutanoyl-CoA + FAD <=> 3-Methylcrotonyl-CoA + FADH2 (R04095, EC 1.3.8.7). Catalysed by acyl-CoA dehydrogenase: Dpoa569_003520, Dpoa569_003811.
  Oxaloacetate <=> L-Aspartate. L-Aspartate + 2-Oxoglutarate <=> Oxaloacetate + L-Glutamate (R00355, EC 2.6.1.1). Catalysed by aspartate aminotransferase: Dpoa569_001538.
  Pyruvate <=> L-Alanine. L-Alanine + 2-Oxoglutarate <=> Pyruvate + L-Glutamate (R00258, EC 2.6.1.2). Catalysed by alanine-synthesizing transaminase: Dpoa569_001139.
  N-Acetyl-L-citrulline <=> L-Citrulline. N-Acetyl-L-citrulline + H2O <=> Acetate + L-Citrulline (R09107, EC 3.5.1.16). Catalysed by acetylornithine deacetylase: argE.
  Anthraniloyl-CoA <=> 2-Methylquinolin-4-ol. Anthraniloyl-CoA + 2 Malonyl-CoA <=> 2-Methylquinolin-4-ol + 3 CO2 + 3 CoA (R12049, EC 2.3.1.-). Catalysed by acyl carrier protein: Dpoa569_001028, acpP (Dpoa569_001498), Dpoa569_003516.
  Indoleglycerol phosphate <=> Indole. Indoleglycerol phosphate <=> Indole + D-Glyceraldehyde 3-phosphate (R02340, EC 4.2.1.20). Catalysed by tryptophan synthase alpha chain: trpA; tryptophan synthase beta chain: trpB.
  Acetate <=> Acetyl-CoA. ATP + Acetate + CoA <=> AMP + Diphosphate + Acetyl-CoA (R00235, EC 6.2.1.1). Catalysed by acetyl-CoA synthetase: acs (Dpoa569_0003275), acs (Dpoa569_003253).
  CO2 <=> Formate. CO2 + Hydrogen <=> Formate (R12754, EC 1.17.98.5). Catalysed by formate dehydrogenase (hydrogenase) / hydrogen-dependent carbon dioxide reductase: Dpoa569_002404.
  5,10-Methylenetetrahydrofolate <=> 5-Methyltetrahydrofolate. 5-Methyltetrahydrofolate + NAD+ <=> 5,10-Methylenetetrahydrofolate + NADH + H+ (R07168, EC 1.5.1.54). Catalysed by methylenetetrahydrofolate reductase (NADH): metF (Dpoa569_0000197), metF (Dpoa569_000174).
  L-4-Hydroxyphenylglycine + L-Arginine + L-Serine <=> Nocardicin G. 5 ATP + 3 L-4-Hydroxyphenylglycine + L-Arginine + L-Serine + H2O <=> 5 AMP + 5 Diphosphate + Nocardicin G + L-4-Hydroxyphenylglycyl-L-arginine (R10880). Catalysed by MbtH protein: Dpoa569_001070.
  Prephenate <=> 3-[(4R)-4-Hydroxycyclohexa-1,5-dien-1-yl]-2-oxopropanoate. Prephenate <=> 3-[(4R)-4-Hydroxycyclohexa-1,5-dien-1-yl]-2-oxopropanoate + CO2 (R10934, EC 4.1.1.100). Catalysed by prephenate decarboxylase: Dpoa569_0001061, Dpoa569_001039.
  3-[(4R)-4-Hydroxycyclohexa-1,5-dien-1-yl]-2-oxopropanoate <=> 3-[(1E,4R)-4-Hydroxycyclohex-2-en-1-ylidene]-2-oxopropanoate (R11065, EC 5.3.3.19). Catalysed by 3-[(4R)-4-hydroxycyclohexa-1,5-dien-1-yl]-2-oxopropanoate isomerase: Dpoa569_0001060, Dpoa569_001038.
  2-[(2-Aminoethylcarbamoyl)methyl]-2-hydroxybutanedioate <=> 2-[(L-Alanin-3-ylcarbamoyl)methyl]-3-(2-aminoethylcarbamoyl)-2-hydroxypropanoate. ATP + 2-[(2-Aminoethylcarbamoyl)methyl]-2-hydroxybutanedioate + L-2,3-Diaminopropanoate <=> AMP + Diphosphate + 2-[(L-Alanin-3-ylcarbamoyl)methyl]-3-(2-aminoethylcarbamoyl)-2-hydroxypropanoate (R12311, EC 6.3.2.55). Catalysed by 2-[(L-alanin-3-ylcarbamoyl)methyl]-3-(2-aminoethylcarbamoyl)-2-hydroxypropanoate/diaminobutyryl-citryl-ethanolamine synthase: Dpoa569_0002377, Dpoa569_002355.
  2-[(L-Alanin-3-ylcarbamoyl)methyl]-3-(2-aminoethylcarbamoyl)-2-hydroxypropanoate <=> Staphyloferrin B. ATP + 2-[(L-Alanin-3-ylcarbamoyl)methyl]-3-(2-aminoethylcarbamoyl)-2-hydroxypropanoate + 2-Oxoglutarate <=> AMP + Diphosphate + Staphyloferrin B (R12312, EC 6.3.2.56). Catalysed by staphyloferrin B/achromobactin synthase: Dpoa569_0002375, Dpoa569_002353.
  5-Aminopentanal <=> 5-Aminopentanoate. 5-Aminopentanal + NAD+ + H2O <=> 5-Aminopentanoate + NADH + H+ (R12215, EC 1.2.1.19). Catalysed by aminobutyraldehyde dehydrogenase: patD (Dpoa569_0002402), patD (Dpoa569_002380).
  Thiamin monophosphate <=> Thiamine. Thiamin monophosphate + H2O <=> Thiamine + Orthophosphate (R02135, EC 3.1.3.1, 3.1.3.100). Catalysed by alkaline phosphatase: phoA; ribosome biogenesis GTPase / thiamine phosphate phosphatase: rsgA (Dpoa569_0000488), rsgA (Dpoa569_000465).
  (S)-Allantoin <=> Allantoate. (S)-Allantoin + H2O <=> Allantoate (R02425, EC 3.5.2.5). Catalysed by allantoinase: puuE (Dpoa569_0003044), puuE (Dpoa569_003022).
  L-Threonine <=> 2-Oxobutanoate. L-Threonine <=> 2-Oxobutanoate + Ammonia (R00996, EC 4.3.1.19). Catalysed by threonine dehydratase: ilvA (Dpoa569_0000263), ilvA (Dpoa569_000240).
  7,8-Dihydroneopterin 3'-triphosphate <=> 6-Pyruvoyltetrahydropterin. 7,8-Dihydroneopterin 3'-triphosphate <=> 6-Pyruvoyltetrahydropterin + Triphosphate (R04286, EC 4.2.3.12). Catalysed by 6-pyruvoyltetrahydropterin/6-carboxytetrahydropterin synthase: queD.
  Ammonia <=> L-Glutamine. ATP + L-Glutamate + Ammonia <=> ADP + Orthophosphate + L-Glutamine (R00253, EC 6.3.1.2). Catalysed by glutamine synthetase: Dpoa569_000030.
  (2R)-3-Sulfolactate <=> 3-Sulfopyruvate. (2R)-3-Sulfolactate + NAD+ <=> 3-Sulfopyruvate + NADH + H+ (R07136, EC 1.1.1.37). Catalysed by malate dehydrogenase: mdh.
  L-Aspartate 4-semialdehyde <=> L-2,4-Diaminobutanoate. L-Glutamate + L-Aspartate 4-semialdehyde <=> 2-Oxoglutarate + L-2,4-Diaminobutanoate (R06977, EC 2.6.1.76). Catalysed by diaminobutyrate-2-oxoglutarate transaminase: Dpoa569_002360.
  3-(4-Hydroxyphenyl)pyruvate <=> Homogentisate. 3-(4-Hydroxyphenyl)pyruvate + Oxygen <=> Homogentisate + CO2 (R02521, EC 1.13.11.27). Catalysed by 4-hydroxyphenylpyruvate dioxygenase: hppD (Dpoa569_003897).
  O-Phospho-L-homoserine <=> L-Threonine. O-Phospho-L-homoserine + H2O <=> L-Threonine + Orthophosphate (R01466, EC 4.2.3.1). Catalysed by threonine synthase: thrC (Dpoa569_0000556), thrC (Dpoa569_000533).
  Reduced FMN <=> FMN. Reduced FMN + NAD+ <=> FMN + NADH + H+ (R05705, EC 1.5.1.39, 1.5.1.41). Catalysed by NAD(P)H-flavin reductase: Dpoa569_003724; FMN reductase [NAD(P)H]: Dpoa569_003617.
  Ascorbate <=> L-Ascorbate 6-phosphate. Protein N(pi)-phospho-L-histidine + Ascorbate <=> Protein histidine + L-Ascorbate 6-phosphate (R07671, EC 2.7.1.194). Catalysed by ascorbate PTS system EIIC component: Dpoa569_001015.
  L-Ribulose 5-phosphate <=> D-Xylulose 5-phosphate (R05850, EC 5.1.3.4). Catalysed by L-ribulose-5-phosphate 4-epimerase: araD (Dpoa569_0001626), araD (Dpoa569_001604).
  1-Dephospho-KDO2-lipid A <=> 1-PEtN-KDO2-lipid A. Phosphatidylethanolamine + 1-Dephospho-KDO2-lipid A <=> Diacylglycerol + 1-PEtN-KDO2-lipid A (R12202, EC 2.7.8.43). Catalysed by lipid A ethanolaminephosphotransferase: eptA (Dpoa569_0000408), eptA (Dpoa569_000385).
  L-Serine <=> Pyruvate. L-Serine <=> Pyruvate + Ammonia (R00220, EC 4.3.1.17, 4.3.1.19). Catalysed by L-serine dehydratase: Dpoa569_000994, Dpoa569_001835; threonine dehydratase: ilvA.
  8-Amino-7-(carboxyamino)nonanoate <=> Dethiobiotin. 8-Amino-7-(carboxyamino)nonanoate + ATP <=> Dethiobiotin + ADP + Orthophosphate (R12934, EC 6.3.3.3). Catalysed by dethiobiotin synthetase: bioD.
  Decaprenol phosphate + UDP-N-acetyl-D-glucosamine <=> GlcNAc-pyrophosphoryldecaprenol. UDP-N-acetyl-D-glucosamine + Decaprenol phosphate <=> UMP + GlcNAc-pyrophosphoryldecaprenol (R12075, EC 2.7.8.35). Catalysed by UDP-GlcNAc:undecaprenyl-phosphate/decaprenyl-phosphate GlcNAc-1-phosphate transferase: wecA (Dpoa569_003245).
  GDP-4-dehydro-6-deoxy-D-mannose <=> GDP-4-amino-4,6-dideoxy-alpha-D-mannose. GDP-4-amino-4,6-dideoxy-alpha-D-mannose + 2-Oxoglutarate <=> GDP-4-dehydro-6-deoxy-D-mannose + L-Glutamate (R10460, EC 2.6.1.102). Catalysed by perosamine synthetase: Dpoa569_002948, Dpoa569_002950.
  S-Adenosyl-L-methionine <=> S-Adenosyl-L-homocysteine. S-Adenosyl-L-methionine + DNA cytosine <=> S-Adenosyl-L-homocysteine + 5-Methylcytosine in DNA (R04858, EC 2.1.1.37). Catalysed by DNA (cytosine-5)-methyltransferase 1: Dpoa569_003492.
  1D-myo-Inositol 3-phosphate <=> myo-Inositol. 1D-myo-Inositol 3-phosphate + H2O <=> myo-Inositol + Orthophosphate (R01187, EC 3.1.3.25). Catalysed by myo-inositol-1(or 4)-monophosphatase: suhB (Dpoa569_000914), Dpoa569_001898.
  (S)-Malate <=> Pyruvate + CO2. (S)-Malate + NADP+ <=> Pyruvate + CO2 + NADPH + H+ (R00216, EC 1.1.1.40). Catalysed by malate dehydrogenase (oxaloacetate-decarboxylating)(NADP+): Dpoa569_003163.
  sn-Glycerol 3-phosphate <=> 1-Acyl-sn-glycerol 3-phosphate. sn-Glycerol 3-phosphate + Acyl-CoA <=> 1-Acyl-sn-glycerol 3-phosphate + CoA (R00851, EC 2.3.1.15). Catalysed by glycerol-3-phosphate O-acyltransferase: plsB (Dpoa569_0003407), plsB (Dpoa569_003385).
  1-Acyl-sn-glycerol 3-phosphate <=> Phosphatidate. Phosphatidate + CoA <=> 1-Acyl-sn-glycerol 3-phosphate + Acyl-CoA (R02241, EC 2.3.1.51). Catalysed by 1-acyl-sn-glycerol-3-phosphate acyltransferase: Dpoa569_003621.
  (S)-1-Pyrroline-5-carboxylate <=> L-Proline. L-Proline + NAD+ <=> (S)-1-Pyrroline-5-carboxylate + NADH + H+ (R01248, EC 1.5.1.2). Catalysed by pyrroline-5-carboxylate reductase: Dpoa569_000711.
  1,6-Anhydro-N-acetyl-beta-muramate <=> N-Acetylmuramic acid 6-phosphate. ATP + 1,6-Anhydro-N-acetyl-beta-muramate + H2O <=> ADP + N-Acetylmuramic acid 6-phosphate (R12755, EC 2.7.1.170). Catalysed by anhydro-N-acetylmuramic acid kinase: anmK (Dpoa569_0001612), anmK (Dpoa569_001590).
  Prephenate <=> L-Arogenate. Oxaloacetate + L-Arogenate <=> L-Aspartate + Prephenate (R01731, EC 2.6.1.57). Catalysed by aromatic-amino-acid transaminase: Dpoa569_000670.
  alpha-D-Glucose 6-phosphate <=> D-Glucose 1-phosphate. D-Glucose 1-phosphate <=> alpha-D-Glucose 6-phosphate (R00959, EC 5.4.2.2). Catalysed by phosphoglucomutase: Dpoa569_0002579, Dpoa569_002557.
  Pectin <=> Pectate. Pectin + n H2O <=> n Methanol + Pectate (R02362, EC 3.1.1.11). Catalysed by pectinesterase: Dpoa569_000903.
  L-Arogenate <=> L-Phenylalanine. L-Arogenate <=> L-Phenylalanine + H2O + CO2 (R00691, EC 4.2.1.51, 4.2.1.91). Catalysed by cyclohexadienyl dehydratase: Dpoa569_000673; chorismate mutase / prephenate dehydratase: pheA.
  N-Acetyl-D-glucosamine <=> N-Acetyl-D-glucosamine 6-phosphate. ATP + N-Acetyl-D-glucosamine <=> ADP + N-Acetyl-D-glucosamine 6-phosphate (R01201, EC 2.7.1.59). Catalysed by N-acetylglucosamine kinase: nagK (Dpoa569_001525); N-acetylglucosamine kinase: nagK (Dpoa569_0001547).
  L-Ornithine <=> Putrescine. L-Ornithine <=> Putrescine + CO2 (R00670, EC 4.1.1.17). Catalysed by ornithine decarboxylase: Dpoa569_002845.
  Nitrate <=> Nitrite. Nitrate + Hydroquinone <=> Nitrite + Quinone + H2O (R09497, EC 1.7.5.1). Catalysed by nitrate reductase / nitrite oxidoreductase, alpha subunit: Dpoa569_001711; nitrate reductase / nitrite oxidoreductase, beta subunit: narH; nitrate reductase gamma subunit: narI.
  UDP-glucuronate <=> UDP-D-galacturonate (R01385, EC 5.1.3.6). Catalysed by UDP-glucuronate 4-epimerase: Dpoa569_002469.
  Hexadecanoic acid <=> Palmitoyl-CoA. ATP + Hexadecanoic acid + CoA <=> AMP + Palmitoyl-CoA + Diphosphate (R01280, EC 6.2.1.3). Catalysed by long-chain-fatty-acid---CoA ligase: Dpoa569_000590, fadD (Dpoa569_001843), Dpoa569_002272, Dpoa569_002935, Dpoa569_002940.
  Ubiquinone + NADH + H+ => Ubiquinol + NAD+. Ubiquinone + NADH + H+ + 4 H+ <=> Ubiquinol + NAD+ + 4 H+ (R11945, EC 7.1.1.2). Catalysed by NADH-quinone oxidoreductase subunit A: nuoA (Dpoa569_0001164), nuoA (Dpoa569_001142); NADH-quinone oxidoreductase subunit B: Dpoa569_001143; NADH-quinone oxidoreductase subunit E: nuoE (Dpoa569_0001167), nuoE (Dpoa569_001145); NADH-quinone oxidoreductase subunit F: nuoF (Dpoa569_0001168), nuoF (Dpoa569_001146); NADH-quinone oxidoreductase subunit G: nuoG (Dpoa569_0001169), nuoG (Dpoa569_001147); NADH-quinone oxidoreductase subunit H: nuoH (Dpoa569_0001170), nuoH (Dpoa569_001148); NADH-quinone oxidoreductase subunit I: nuoI (Dpoa569_0001171), nuoI (Dpoa569_001149); NADH-quinone oxidoreductase subunit J: nuoJ (Dpoa569_0001172), nuoJ (Dpoa569_001150); NADH-quinone oxidoreductase subunit K: nuoK (Dpoa569_0001173), nuoK (Dpoa569_001151); NADH-quinone oxidoreductase subunit L: nuoL (Dpoa569_0001174), nuoL (Dpoa569_001152); NADH-quinone oxidoreductase subunit M: nuoM (Dpoa569_0001175), nuoM (Dpoa569_001153); NADH-quinone oxidoreductase subunit N: nuoN (Dpoa569_0001176), nuoN (Dpoa569_001154); NADH-quinone oxidoreductase subunit C/D: nuoC (Dpoa569_001144).
  D-Ribose 5-phosphate <=> 5-Phospho-alpha-D-ribose 1-diphosphate. ATP + D-Ribose 5-phosphate <=> AMP + 5-Phospho-alpha-D-ribose 1-diphosphate (R01049, EC 2.7.6.1). Catalysed by ribose-phosphate pyrophosphokinase: Dpoa569_0001892, Dpoa569_001870.
  2-Oxoadipate <=> Glutaryl-CoA. 2-Oxoadipate + CoA + NAD+ <=> Glutaryl-CoA + CO2 + NADH + H+ (R01933, EC 1.2.1.-). Catalysed by dihydrolipoyl dehydrogenase: lpdA; 2-oxoglutarate dehydrogenase E2 component (dihydrolipoamide succinyltransferase): odhB.
  Malonyl-[acyl-carrier protein] + Hexadecanoyl-[acp] <=> 3-Oxostearoyl-[acp]. Hexadecanoyl-[acp] + Malonyl-[acyl-carrier protein] <=> 3-Oxostearoyl-[acp] + Acyl-carrier protein + CO2 (R07762, EC 2.3.1.179, 2.3.1.41). Catalysed by 3-oxoacyl-[acyl-carrier-protein] synthase I: fabB; 3-oxoacyl-[acyl-carrier-protein] synthase II: fabF.
  3-Oxostearoyl-[acp] <=> (3R)-3-Hydroxyoctadecanoyl-[acyl-carrier protein]. 3-Oxostearoyl-[acp] + NADPH + H+ <=> (3R)-3-Hydroxyoctadecanoyl-[acyl-carrier protein] + NADP+ (R07763, EC 1.1.1.100). Catalysed by 3-oxoacyl-[acyl-carrier protein] reductase: fabG, Dpoa569_001736.
  (3R)-3-Hydroxyoctadecanoyl-[acyl-carrier protein] <=> (2E)-Octadecenoyl-[acp]. (3R)-3-Hydroxyoctadecanoyl-[acyl-carrier protein] <=> (2E)-Octadecenoyl-[acp] + H2O (R07764, EC 2.3.1.-, 4.2.1.-). Catalysed by 3-hydroxyacyl-[acyl-carrier-protein] dehydratase: fabZ.
  (2E)-Octadecenoyl-[acp] <=> Octadecanoyl-[acyl-carrier protein]. (2E)-Octadecenoyl-[acp] + NADH + H+ <=> Octadecanoyl-[acyl-carrier protein] + NAD+ (R07765, EC 1.3.1.9). Catalysed by enoyl-[acyl-carrier protein] reductase I: fabI.
  Octanoic acid <=> [Lipoyl-carrier protein E2]-N6-octanoyl-L-lysine. ATP + Octanoic acid + Lipoyl-carrier protein E2 <=> [Lipoyl-carrier protein E2]-N6-octanoyl-L-lysine + AMP + Diphosphate (R12429, EC 6.3.1.20). Catalysed by lipoate---protein ligase: Dpoa569_001532.
  Retinol <=> Retinal. Retinol + NAD+ <=> Retinal + NADH + H+ (R02124, EC 1.1.1.1). Catalysed by S-(hydroxymethyl)glutathione dehydrogenase / alcohol dehydrogenase: Dpoa569_002169.
  CoA <=> Acyl-carrier protein. CoA + Apo-[acyl-carrier protein] <=> Adenosine 3',5'-bisphosphate + Acyl-carrier protein (R01625, EC 2.7.8.7, 2.7.8.-). Catalysed by holo-[acyl-carrier protein] synthase: Dpoa569_000887; enterobactin synthetase component D / holo-[acyl-carrier protein] synthase: Dpoa569_003455; 4'-phosphopantetheinyl transferase: Dpoa569_003813.
  Acyl-carrier protein <=> Pantetheine 4'-phosphate. Acyl-carrier protein + H2O <=> Pantetheine 4'-phosphate + Apo-[acyl-carrier protein] (R01623, EC 3.1.4.14). Catalysed by acyl carrier protein phosphodiesterase: Dpoa569_002731.
  Pantetheine 4'-phosphate <=> Dephospho-CoA. Dephospho-CoA + H2O <=> Pantetheine 4'-phosphate + AMP (R03036, EC 3.6.1.9). Catalysed by nucleoside triphosphate diphosphatase: mazG (Dpoa569_0000808), mazG (Dpoa569_000786).
  (S)-3-Hydroxybutanoyl-CoA <=> (R)-3-Hydroxybutanoyl-CoA (R03276, EC 5.1.2.3). Catalysed by 3-hydroxyacyl-CoA dehydrogenase / enoyl-CoA hydratase / 3-hydroxybutyryl-CoA epimerase: fadJ; 3-hydroxyacyl-CoA dehydrogenase / enoyl-CoA hydratase / 3-hydroxybutyryl-CoA epimerase / enoyl-CoA isomerase: fadB.
  3-Oxopropanoate <=> beta-Alanine. beta-Alanine + 2-Oxoglutarate <=> 3-Oxopropanoate + L-Glutamate (R00908, EC 2.6.1.19). Catalysed by 4-aminobutyrate aminotransferase: Dpoa569_001727.
  Propanoyl-CoA <=> Propanoyl phosphate. Propanoyl-CoA + Orthophosphate <=> Propanoyl phosphate + CoA (R00921, EC 2.3.1.8). Catalysed by phosphate acetyltransferase: Dpoa569_001132.
  Propanoyl-CoA <=> 2-Methylacetoacetyl-CoA. Propanoyl-CoA + Acetyl-CoA <=> CoA + 2-Methylacetoacetyl-CoA (R00927, EC 2.3.1.16). Catalysed by acetyl-CoA acyltransferase: fadI, fadA.
  2,5-Dichloro-4-oxohex-2-enedioate <=> 2,5-Dichloro-carboxymethylenebut-2-en-4-olide. 2,5-Dichloro-carboxymethylenebut-2-en-4-olide + H2O <=> 2,5-Dichloro-4-oxohex-2-enedioate (R06835, EC 3.1.1.45). Catalysed by carboxymethylenebutenolidase: Dpoa569_003745.
  Fumarate <=> L-Aspartate. L-Aspartate <=> Fumarate + Ammonia (R00490, EC 4.3.1.1). Catalysed by aspartate ammonia-lyase: aspA (Dpoa569_0003413), aspA (Dpoa569_003391).
  L-Glutamate <=> L-Glutamine. L-Glutamine + H2O <=> L-Glutamate + Ammonia (R00256, EC 6.3.5.5). Catalysed by carbamoyl-phosphate synthase large subunit: carB; carbamoyl-phosphate synthase small subunit: carA.
  2-Oxoglutaramate <=> 2-Oxoglutarate. 2-Oxoglutaramate + H2O <=> 2-Oxoglutarate + Ammonia (R00269, EC 3.5.1.3). Catalysed by omega-amidase: Dpoa569_003007.
  L-Glutamate <=> D-Glutamate (R00260, EC 5.1.1.3). Catalysed by glutamate racemase: murI (Dpoa569_0000205), murI (Dpoa569_000182).
  2-Oxoglutarate <=> L-Glutamate. 2 L-Glutamate + NADP+ <=> L-Glutamine + 2-Oxoglutarate + NADPH + H+ (R00114, EC 1.4.1.13). Catalysed by glutamate synthase (NADPH) large chain: gltB; glutamate synthase (NADPH) small chain: Dpoa569_003645.
  L-Glutamate <=> (S)-1-Pyrroline-5-carboxylate. (S)-1-Pyrroline-5-carboxylate + NAD+ + 2 H2O <=> L-Glutamate + NADH + H+ (R00707, EC 1.2.1.88). Catalysed by RHH-type transcriptional regulator, proline utilization regulon repressor / proline dehydrogenase / delta 1-pyrroline-5-carboxylate dehydrogenase: putA.
  2-Hydroxy-3-oxopropanoate <=> 2-Dehydro-3-deoxy-D-glucarate. 2-Hydroxy-3-oxopropanoate + Pyruvate <=> 2-Dehydro-3-deoxy-D-glucarate (R03277, EC 4.1.2.20). Catalysed by 2-dehydro-3-deoxyglucarate aldolase: garL (Dpoa569_0000802), garL (Dpoa569_000780).
  Glyoxylate <=> Glycolate. Glycolate + NADP+ <=> Glyoxylate + NADPH + H+ (R00465, EC 1.1.1.79). Catalysed by glyoxylate/hydroxypyruvate/2-ketogluconate reductase: ghrB.
  (4R)-4-Hydroxy-2-oxoglutarate <=> L-erythro-4-Hydroxyglutamate. L-erythro-4-Hydroxyglutamate + 2-Oxoglutarate <=> (4R)-4-Hydroxy-2-oxoglutarate + L-Glutamate (R05052, EC 2.6.1.1). Catalysed by aspartate aminotransferase: Dpoa569_001538.
  L-erythro-4-Hydroxyglutamate <=> L-1-Pyrroline-3-hydroxy-5-carboxylate. L-1-Pyrroline-3-hydroxy-5-carboxylate + NAD+ + 2 H2O <=> L-erythro-4-Hydroxyglutamate + NADH + H+ (R04444, EC 1.2.1.88). Catalysed by RHH-type transcriptional regulator, proline utilization regulon repressor / proline dehydrogenase / delta 1-pyrroline-5-carboxylate dehydrogenase: putA.
  L-erythro-4-Hydroxyglutamate <=> L-1-Pyrroline-3-hydroxy-5-carboxylate. L-1-Pyrroline-3-hydroxy-5-carboxylate + NADP+ + 2 H2O <=> L-erythro-4-Hydroxyglutamate + NADPH + H+ (R04445, EC 1.2.1.88). Catalysed by RHH-type transcriptional regulator, proline utilization regulon repressor / proline dehydrogenase / delta 1-pyrroline-5-carboxylate dehydrogenase: putA.
  L-erythro-4-Hydroxyglutamate <=> L-4-Hydroxyglutamate semialdehyde. L-erythro-4-Hydroxyglutamate + NADH + H+ <=> L-4-Hydroxyglutamate semialdehyde + NAD+ + H2O (R05051, EC 1.2.1.88). Catalysed by RHH-type transcriptional regulator, proline utilization regulon repressor / proline dehydrogenase / delta 1-pyrroline-5-carboxylate dehydrogenase: putA.
  (4R)-4-Hydroxy-2-oxoglutarate <=> L-erythro-4-Hydroxyglutamate. D-Aspartate + (4R)-4-Hydroxy-2-oxoglutarate <=> Oxaloacetate + L-erythro-4-Hydroxyglutamate (R05053, EC 2.6.1.21). Catalysed by D-alanine transaminase: Dpoa569_001043.
  Pyridoxine <=> Pyridoxine phosphate. ATP + Pyridoxine <=> ADP + Pyridoxine phosphate (R01909, EC 2.7.1.35). Catalysed by pyridoxine kinase: pdxY (Dpoa569_0001616), pdxY (Dpoa569_001594).
  Glycine <=> L-2-Amino-3-oxobutanoic acid. Acetyl-CoA + Glycine <=> CoA + L-2-Amino-3-oxobutanoic acid (R00371, EC 2.3.1.29). Catalysed by glycine C-acetyltransferase: Dpoa569_001027, Dpoa569_003756.
  L-Threonine <=> L-2-Amino-3-oxobutanoic acid. L-Threonine + NAD+ <=> L-2-Amino-3-oxobutanoic acid + NADH + H+ (R01465, EC 1.1.1.103). Catalysed by threonine 3-dehydrogenase: Dpoa569_003755.
  Ammonia <=> Hydroxylamine. Ammonia + NAD+ + H2O <=> Hydroxylamine + NADH + H+ (R00143, EC 1.7.99.1). Catalysed by hydroxylamine reductase: hcp (Dpoa569_0002153), hcp (Dpoa569_002131).
  Carbamoyl phosphate + Oxamate <=> Oxalureate. Carbamoyl phosphate + Oxamate <=> Orthophosphate + Oxalureate (R02937, EC 2.1.3.5). Catalysed by oxamate carbamoyltransferase: Dpoa569_0003040, Dpoa569_003018.
  L-Aspartate <=> D-Aspartate (R00491, EC 5.1.1.13). Catalysed by aspartate racemase: Dpoa569_002381, Dpoa569_002408.
  Acetate <=> Acetyl adenylate. ATP + Acetate <=> Diphosphate + Acetyl adenylate (R00316, EC 6.2.1.1). Catalysed by acetyl-CoA synthetase: acs.
  Acetyl adenylate <=> Acetyl-CoA. Acetyl adenylate + CoA <=> AMP + Acetyl-CoA (R00236, EC 6.2.1.1). Catalysed by acetyl-CoA synthetase: acs.
  Acetaldehyde <=> Acetate. Acetaldehyde + NADP+ + H2O <=> Acetate + NADPH + H+ (R00711, EC 1.2.1.-). Catalysed by aldehyde dehydrogenase: Dpoa569_003834.
  Methylphosphonate <=> alpha-D-Ribose 1-methylphosphonate 5-triphosphate. ATP + Methylphosphonate <=> alpha-D-Ribose 1-methylphosphonate 5-triphosphate + Adenine (R10185, EC 2.7.8.37). Catalysed by alpha-D-ribose 1-methylphosphonate 5-triphosphate synthase subunit PhnL: phnL (Dpoa569_0002390), phnL (Dpoa569_002368); alpha-D-ribose 1-methylphosphonate 5-triphosphate synthase subunit PhnI: Dpoa569_002371; alpha-D-ribose 1-methylphosphonate 5-triphosphate synthase subunit PhnH: phnH (Dpoa569_0002394), phnH (Dpoa569_002372); alpha-D-ribose 1-methylphosphonate 5-triphosphate synthase subunit PhnG: phnG (Dpoa569_0002395), phnG (Dpoa569_002373).
  alpha-D-Ribose 1-methylphosphonate 5-triphosphate <=> alpha-D-Ribose 1-methylphosphonate 5-phosphate. alpha-D-Ribose 1-methylphosphonate 5-triphosphate + H2O <=> alpha-D-Ribose 1-methylphosphonate 5-phosphate + Diphosphate (R10186, EC 3.6.1.63). Catalysed by alpha-D-ribose 1-methylphosphonate 5-triphosphate diphosphatase: phnM (Dpoa569_0002389), phnM (Dpoa569_002367).
  alpha-D-Ribose 1-methylphosphonate 5-phosphate <=> alpha-D-Ribose 1,2-cyclic phosphate 5-phosphate. alpha-D-Ribose 1-methylphosphonate 5-phosphate + S-Adenosyl-L-methionine + Reduced acceptor <=> alpha-D-Ribose 1,2-cyclic phosphate 5-phosphate + Methane + L-Methionine + 5'-Deoxyadenosine + Acceptor (R10204, EC 4.7.1.1). Catalysed by alpha-D-ribose 1-methylphosphonate 5-phosphate C-P lyase: Dpoa569_002370.
  alpha-D-Ribose 1,2-cyclic phosphate 5-phosphate <=> D-Ribose 1,5-bisphosphate. alpha-D-Ribose 1,2-cyclic phosphate 5-phosphate + H2O <=> D-Ribose 1,5-bisphosphate (R10205, EC 3.1.4.55). Catalysed by phosphoribosyl 1,2-cyclic phosphate phosphodiesterase: phnP (Dpoa569_0002387), phnP (Dpoa569_002365).
  D-Ribose 1,5-bisphosphate <=> 5-Phospho-alpha-D-ribose 1-diphosphate. D-Ribose 1,5-bisphosphate + ATP <=> 5-Phospho-alpha-D-ribose 1-diphosphate + ADP (R06836, EC 2.7.4.23). Catalysed by ribose 1,5-bisphosphokinase: phnN (Dpoa569_0002388), phnN (Dpoa569_002366).
  Acetyl phosphate <=> Acetate. Acetyl phosphate + H2O <=> Acetate + Orthophosphate (R00317, EC 3.6.1.7). Catalysed by acylphosphatase: Dpoa569_000972.
  Pyruvate <=> Acetyl-CoA. Acetyl-CoA + Formate <=> CoA + Pyruvate (R00212, EC 2.3.1.54). Catalysed by formate C-acetyltransferase: pflB (Dpoa569_0002132), pflB (Dpoa569_002110).
  Pyruvate <=> L-Cysteine. L-Cysteine + H2O <=> Hydrogen sulfide + Pyruvate + Ammonia (R00782, EC 4.4.1.13). Catalysed by cysteine-S-conjugate beta-lyase: metC, Dpoa569_002377.
  L-Cystine <=> Thiocysteine. L-Cystine + H2O <=> Pyruvate + Ammonia + Thiocysteine (R02408, EC 4.4.1.13). Catalysed by cysteine-S-conjugate beta-lyase: metC, Dpoa569_002377.
  L-Cysteate <=> 3-Sulfopyruvate. L-Cysteate + 2-Oxoglutarate <=> 3-Sulfopyruvate + L-Glutamate (R02433, EC 2.6.1.1). Catalysed by aspartate aminotransferase: Dpoa569_001538.
  L-Cysteate <=> Pyruvate. L-Cysteate + H2O <=> Pyruvate + HSO3- + Ammonia (R07634, EC 4.4.1.25). Catalysed by L-cysteate sulfo-lyase: Dpoa569_002382.
  Pyruvate <=> D-Alanine. D-Alanine + 2-Oxoglutarate <=> Pyruvate + D-Glutamate (R01148, EC 2.6.1.21). Catalysed by D-alanine transaminase: Dpoa569_001043.
  D-Alanine <=> D-Alanyl-D-alanine. ATP + 2 D-Alanine <=> ADP + Orthophosphate + D-Alanyl-D-alanine (R01150, EC 6.3.2.4). Catalysed by D-alanine-D-alanine ligase: ddlA (Dpoa569_0003235), ddlA (Dpoa569_003213).
  D-Alanine <=> O-D-Alanyl-poly(ribitol phosphate). ATP + D-Alanine + Poly(ribitol phosphate) <=> AMP + Diphosphate + O-D-Alanyl-poly(ribitol phosphate) (R02718, EC 6.1.1.13). Catalysed by D-alanine--poly(phosphoribitol) ligase subunit 1: Dpoa569_003100, Dpoa569_003517, Dpoa569_003518; D-alanine--poly(phosphoribitol) ligase subunit 2: Dpoa569_003099.
  Pyruvate <=> D-Alanine. D-Amino acid + Pyruvate <=> 2-Oxo acid + D-Alanine (R01344, EC 2.6.1.21). Catalysed by D-alanine transaminase: Dpoa569_001043.
  Pyruvate <=> Mercaptopyruvate. Mercaptopyruvate + Thioredoxin <=> Hydrogen sulfide + Pyruvate + Thioredoxin disulfide (R03105, EC 2.8.1.2). Catalysed by thiosulfate/3-mercaptopyruvate sulfurtransferase: sseA (Dpoa569_0000948), sseA (Dpoa569_000926).
  3-Sulfinylpyruvate <=> 3-Sulfino-L-alanine. 3-Sulfino-L-alanine + 2-Oxoglutarate <=> 3-Sulfinylpyruvate + L-Glutamate (R02619, EC 2.6.1.1). Catalysed by aspartate aminotransferase: Dpoa569_001538.
  L-Cysteine + [Enzyme]-cysteine <=> [Enzyme]-S-sulfanylcysteine. [Enzyme]-cysteine + L-Cysteine <=> [Enzyme]-S-sulfanylcysteine + L-Alanine (R07460, EC 2.8.1.7). Catalysed by cysteine desulfurase: Dpoa569_000917.
  Mercaptopyruvate <=> L-Cysteine. L-Cysteine + 2-Oxoglutarate <=> Mercaptopyruvate + Glutamate (R00896, EC 2.6.1.1). Catalysed by aspartate aminotransferase: Dpoa569_001538.
  Methylglyoxal <=> Hydroxyacetone. Methylglyoxal + NADPH + H+ <=> Hydroxyacetone + NADP+ (R02528, EC 1.1.1.-). Catalysed by NADP-dependent alcohol dehydrogenase: Dpoa569_003618.
  Phosphoenolpyruvate <=> Pyruvate. Nucleoside triphosphate + Pyruvate <=> NDP + Phosphoenolpyruvate (R02320, EC 2.7.1.40). Catalysed by pyruvate kinase: pykF, pyk.
  Oxaloacetate <=> L-Aspartate. L-Aspartate + H2O + Oxygen <=> Oxaloacetate + Ammonia + Hydrogen peroxide (R00357, EC 1.4.3.16). Catalysed by L-aspartate oxidase: nadB.
  2-Oxoglutarate <=> Succinyl-CoA. 2-Oxoglutarate + CoA + NAD+ <=> Succinyl-CoA + CO2 + NADH + H+ (R08549, EC 1.2.1.105). Catalysed by 2-oxoglutarate dehydrogenase E1 component: sucA; dihydrolipoyl dehydrogenase: lpdA; 2-oxoglutarate dehydrogenase E2 component (dihydrolipoamide succinyltransferase): odhB.
  Long-chain acyl-[acyl-carrier protein] <=> 5'-Methylthioadenosine. Acyl-[acyl-carrier protein] + S-Adenosyl-L-methionine <=> Acyl-carrier protein + 5'-Methylthioadenosine + N-Acyl-L-homoserine lactone (R08940, EC 2.3.1.184). Catalysed by acyl homoserine lactone synthase: Dpoa569_003808.
